One subsystem of Model Exported from COBRA Toolbox (emilpaulitz/PCM), a genome-scale metabolic model of Arabidopsis thaliana: 4 reactions.

- Adenosine 5-monophosphate + 2 H+, proton + Dimethylallyl_diphosphate → Diphosphate, Pyrophosphate + N6-Prenyladenosine 5'-phosphate in the chloroplast. 2-isopentenyl-diphosphate:AMP delta2-isopentenyltransferase (EC 2.5.1.27), no gene assigned.
- O2, oxygen + H+, proton + [Reduced NADPH---hemoprotein reductase] + N6-Prenyladenosine 5'-phosphate ⇌ H2O, water + [Oxidized NADPH---hemoprotein reductase] + trans-Zeatin riboside monophosphate in the chloroplast. isopentenyladenosine-5'-monophosphate,NADPH---hemoprotein reductase:oxygen oxidoreductase (trans-zeatin-riboside-monophosphate-forming) (EC 1.14.13.-), no gene assigned.
- H2O, water + trans-Zeatin riboside monophosphate ⇌ Orthophosphate + 2 H+, proton + trans-Zeatin riboside in the chloroplast. trans-Zeatin riboside monophosphate dephosphorylation, no gene assigned.
- trans-Zeatin riboside [chloroplast] → trans-Zeatin riboside [cytosol]. trans-zeatin riboside transporter, precursor for zeatin/cytokininin production, no gene assigned.

Subsystem: cytokinin biosynthesis